One subsystem of Lactobacillus jensenii IM59 (Tjmoutinho/Lactobacillus), a genome-scale metabolic model of Lactobacillus jensenii IM59: 3 reactions and 3 genes.
The model file names no subsystems; reactions are grouped by the subsystem or pathway that their identifiers have in BiGG, VMH, KEGG or MetaCyc, so a group may be only a fragment of its pathway.

reaction | equation | compartment | EC | gene rule | PMID
acetyl-CoA:oxaloacetate C-acetyltransferase [(pro-S)-carboxymethyl-forming, ADP-phosphorylating] | ATP + CoA + Citrate <=> ADP + Phosphate + Acetyl-CoA + Oxaloacetate | cytosol | 2.3.3.8 | 1434655_._3_._peg_._330 | -
(S)-malate:NAD+ oxidoreductase | NAD + L-Malate <=> NADH + Oxaloacetate + H+ | cytosol | 1.1.1.299, 1.1.1.37 | 1434655_._3_._peg_._1056 or 1434655_._3_._peg_._1056 | -
(S)-malate hydro-lyase (fumarate-forming) | L-Malate <=> H2O + Fumarate | cytosol | 4.2.1.2 | 1434655_._3_._peg_._1062 | -

Subsystem: Citrate cycle (TCA cycle)